tRNA metabolism in Saccharomyces cerevisiae S288C
Subsystem of The Consensus Genome-Scale Metabolic Model of Yeast (hongzhonglu/digital_cell_course), a genome-scale metabolic model of Saccharomyces cerevisiae S288C. It holds 27 reactions and 29 genes.

- ATP + L-alanine + tRNA(Ala) -> Ala-tRNA(Ala) + AMP + diphosphate in the cytoplasm. alanyl-tRNA synthetase (EC 6.1.1.7), encoded by ALA1. PMID 7761427.
- ATP + L-arginine + tRNA(Arg) -> AMP + Arg-tRNA(Arg) + diphosphate in the cytoplasm. arginyl-tRNA synthetase (EC 6.1.1.19), encoded by YDR341C.
- ATP + L-asparagine + tRNA(Asn) -> AMP + Asn-tRNA(Asn) + diphosphate in the cytoplasm. Asparaginyl-tRNA synthetase (EC 6.1.1.22), encoded by DED81. PMID 9605503.
- ATP + L-aspartate + tRNA(Asp) -> AMP + Asp-tRNA(Asp) + diphosphate in the cytoplasm. Aspartyl-tRNA synthetase (EC 6.1.1.12), encoded by DPS1. PMID 3902099.
- ATP + L-cysteine + tRNA(Cys) -> AMP + Cys-tRNA(Cys) + diphosphate in the cytoplasm. cysteinyl-tRNA synthetase (EC 6.1.1.16), encoded by CRS1. PMID 9523015.
- ATP + L-glutamine + tRNA(Gln) -> AMP + diphosphate + Gln-tRNA(Gln) in the cytoplasm. glutaminyl-tRNA synthetase (EC 6.1.1.18), encoded by GLN4. PMID 2991203.
- ATP + L-glutamate + tRNA(Glu) -> AMP + diphosphate + Glu-tRNA(Glu) in the cytoplasm. glutamyl-tRNA synthetase (EC 6.1.1.17), encoded by GUS1.
- ATP + L-glycine + tRNA(Gly) -> AMP + diphosphate + Gly-tRNA(Gly) in the cytoplasm. glycyl-tRNA synthetase (EC 6.1.1.14), encoded by GRS1 or GRS2. PMID 10874035.
- ATP + L-histidine + tRNA(His) -> AMP + diphosphate + His-tRNA(His) in the cytoplasm. histidyl-tRNA synthetase (EC 6.1.1.21), encoded by HTS1. PMID 1459448.
- ATP + L-histidine + tRNA(His) -> AMP + diphosphate + His-tRNA(His) in the mitochondrion. histidyl-tRNA synthetase (EC 6.1.1.21), encoded by HTS1. PMID 1459448.
- ATP + L-isoleucine + tRNA(Ile) -> AMP + diphosphate + Ile-tRNA(Ile) in the cytoplasm. isoleucyl-tRNA synthetase (EC 6.1.1.5), encoded by ILS1. PMID 7619074.
- ATP + L-leucine + tRNA(Leu) -> AMP + diphosphate + Leu-tRNA(Leu) in the cytoplasm. leucyl-tRNA synthetase (EC 6.1.1.4), encoded by CDC60. PMID 9742237.
- ATP + L-lysine + tRNA(Lys) -> AMP + diphosphate + Lys-tRNA(Lys) in the cytoplasm. lysyl-tRNA synthetase (EC 6.1.1.6), encoded by KRS1. PMID 2903861.
- ATP + L-lysine + tRNA(Lys) -> AMP + diphosphate + Lys-tRNA(Lys) in the mitochondrion. lysyl-tRNA synthetase (EC 6.1.1.6), encoded by MSK1. PMID 2016746.
- 10-formyl-THF + Met-tRNA(Met) -> fMet-tRNA(fMet) + H+ + THF in the mitochondrion. methionyl-tRNA formyltransferase (EC 2.1.2.9), encoded by FMT1. alternative MetaNetX ID MNXR124973 (PR #220)
- ATP + L-methionine + tRNA(Met) -> AMP + diphosphate + Met-tRNA(Met) in the cytoplasm. methionyl-tRNA synthetase (EC 6.1.1.10), encoded by MES1. PMID 6304034.
- ATP + L-phenylalanine + tRNA(Phe) -> AMP + diphosphate + Phe-tRNA(Phe) in the cytoplasm. phenylalanyl-tRNA synthetase (EC 6.1.1.20), encoded by FRS2 and FRS1. PMID 3049607.
- ATP + L-proline + tRNA(Pro) -> AMP + diphosphate + Pro-tRNA(Pro) in the cytoplasm. prolyl-tRNA synthetase (EC 6.1.1.15), encoded by YHR020W. model.S(601,719) curated (PR #222)
- ATP + L-serine + tRNA(Ser) -> AMP + diphosphate + Ser-tRNA(Ser) in the cytoplasm. seryl-tRNA synthetase (EC 6.1.1.11), encoded by SES1 or DIA4. PMID 3031581.
- ATP + L-threonine + tRNA(Thr) -> AMP + diphosphate + Thr-tRNA(Thr) in the cytoplasm. threonyl-tRNA synthetase (EC 6.1.1.3), encoded by THS1. PMID 2995918.
- ATP + L-threonine + tRNA(Thr) -> AMP + diphosphate + Thr-tRNA(Thr) in the mitochondrion. threonyl-tRNA synthetase (EC 6.1.1.3), encoded by MST1. PMID 2999113.
- ATP + L-tryptophan + tRNA(Trp) -> AMP + diphosphate + Trp-tRNA(Trp) in the cytoplasm. tryptophanyl-tRNA synthetase (EC 6.1.1.2), encoded by WRS1. PMID 9046085.
- ATP + L-tryptophan + tRNA(Trp) -> AMP + diphosphate + Trp-tRNA(Trp) in the mitochondrion. tryptophanyl-tRNA synthetase (EC 6.1.1.2), encoded by MSW1. PMID 2999114.
- ATP + L-tyrosine + tRNA(Tyr) -> AMP + diphosphate + Tyr-tRNA(Tyr) in the cytoplasm. tyrosyl-tRNA synthetase (EC 6.1.1.1), encoded by TYS1. PMID 8509419.
- ATP + L-valine + tRNA(Val) -> AMP + diphosphate + Val-tRNA(Val) in the cytoplasm. valyl-tRNA synthetase (EC 6.1.1.9), encoded by VAS1. PMID 3294828.
- ATP + H2O + L-glutamyl-tRNA(Gln) + L-glutamine -> ADP + H+ + L-glutamate + phosphate + Gln-tRNA(Gln) in the mitochondrion. Glutamyl-tRNA(Gln) amidotransferase subunit B, mitochondrial (Glu-AdT subunit B) (EC 6.3.5.-) (Cytochrome c oxidase assembly factor PET112), encoded by PET112. added after new annotation (PR #142) | model.S(606,3523) curated (PR #222)
- ATP + L-proline + tRNA(Pro) -> AMP + diphosphate + Pro-tRNA(Pro) in the mitochondrion. L-proline:tRNA(Pro) ligase (AMP-forming) (EC 6.1.1.15), encoded by AIM10. added after new annotation (PR #142)